AGORA2 Escherichia coli STEC 7v: ROS detoxification
Organism: Escherichia coli STEC 7v
3 reactions and 6 genes.

1. Superoxide Dismutase, EC 1.15.1.1
   2 proton + 2 superoxide => Hydrogen peroxide + O2  (cytosol)
   Genes: ECSTEC7V_RS23145 or ECSTEC7V_RS10210 or ECSTEC7V_RS10160

2. hydrogen peroxide reductase (thioredoxin), EC 1.11.1.7
   Hydrogen peroxide + Reduced thioredoxin => 2 Water + Oxidized thioredoxin  (cytosol)
   Genes: ECSTEC7V_RS22390

3. Hydrogen-Peroxide:Hydrogen-Peroxide Oxidoreductase Ec:1.11.1.6
   2 Hydrogen peroxide => 2 Water + O2  (cytosol)
   Genes: ECSTEC7V_RS23355 or ECSTEC7V_RS10605

Genes: ECSTEC7V_RS23145, ECSTEC7V_RS10210, ECSTEC7V_RS10160, ECSTEC7V_RS22390, ECSTEC7V_RS23355, ECSTEC7V_RS10605